iML1515_TRBA (SchubertP/DeleteriousGenes): C4 photosynthetic carbon assimilation cycle, NADP-ME type
Organism: Escherichia coli str. K-12 substr. MG1655
2 reactions.
The model file names no subsystems; reactions are grouped by the subsystem or pathway that their identifiers have in BiGG, VMH, KEGG or MetaCyc, so a group may be only a fragment of its pathway.

Boundary reactions, extracellular space, leaves the system: Pyruvate; L-Malate.